A KEGG organism pathway
Organism: Paracoccus alcaliphilus (Prokaryotes > Bacteria > Alphaproteobacteria > Paracoccus) (part 2 of 3)
The steps and any description are KEGG's general ones. This genome's genes are matched to them by orthology.

Reaction sequence 15
Step 9: L-Malyl-CoA <=> Glyoxylate. Reaction R00473 (JHW40_15150, JHW40_18530), as in step 10 of reaction sequence 1.
Step 10: Glyoxylate <=> Glycine. Reaction R00588 (JHW40_15345), as in step 2 of reaction sequence 15.

Reaction sequence 16
Step 1: 5-Amino-6-(1-D-ribitylamino)uracil <=> 5-Amino-5-(4-hydroxybenzyl)-6-(D-ribitylimino)-5,6-dihydrouracil. 5-Amino-6-(1-D-ribitylamino)uracil + L-Tyrosine + S-Adenosyl-L-methionine <=> 5-Amino-5-(4-hydroxybenzyl)-6-(D-ribitylimino)-5,6-dihydrouracil + Iminoglycine + L-Methionine + 5'-Deoxyadenosine (R12161, EC 2.5.1.147). Catalysed by FO synthase: cofH (JHW40_21090), cofG (JHW40_21095).
Step 2: 5-Amino-5-(4-hydroxybenzyl)-6-(D-ribitylimino)-5,6-dihydrouracil <=> 7,8-Didemethyl-8-hydroxy-5-deazariboflavin. 5-Amino-5-(4-hydroxybenzyl)-6-(D-ribitylimino)-5,6-dihydrouracil + S-Adenosyl-L-methionine <=> 7,8-Didemethyl-8-hydroxy-5-deazariboflavin + Ammonia + L-Methionine + 5'-Deoxyadenosine (R12162, EC 4.3.1.32). Catalysed by FO synthase: cofH, cofG.
Step 3: New starting compound: (2S)-2-Phospholactate <=> (2S)-Lactyl-2-diphospho-5'-guanosine. (2S)-2-Phospholactate + GTP <=> (2S)-Lactyl-2-diphospho-5'-guanosine + Diphosphate (R09397, EC 2.7.7.68). Catalysed by 2-phospho-L-lactate/phosphoenolpyruvate guanylyltransferase: cofC (JHW40_21080).
Step 4: (2S)-Lactyl-2-diphospho-5'-guanosine + 7,8-Didemethyl-8-hydroxy-5-deazariboflavin <=> Coenzyme F420-0. 7,8-Didemethyl-8-hydroxy-5-deazariboflavin + (2S)-Lactyl-2-diphospho-5'-guanosine <=> Coenzyme F420-0 + GMP (R09398, EC 2.7.8.28). Catalysed by LPPG:FO 2-phospho-L-lactate transferase: JHW40_21085.
Step 5: Coenzyme F420-0 <=> Coenzyme F420-1. Coenzyme F420-0 + GTP + L-Glutamate <=> Coenzyme F420-1 + GDP + Orthophosphate (R09399, EC 6.3.2.31). Catalysed by coenzyme F420-0:L-glutamate ligase / coenzyme F420-1:gamma-L-glutamate ligase: cofE (JHW40_21075).
Step 6: Coenzyme F420-1 <=> Coenzyme F420. Coenzyme F420-1 + GTP + L-Glutamate <=> Coenzyme F420 + GDP + Orthophosphate (R09400, EC 6.3.2.34). Catalysed by coenzyme F420-0:L-glutamate ligase / coenzyme F420-1:gamma-L-glutamate ligase: cofE.

Reaction sequence 17
Step 1: Sulfate <=> Adenylyl sulfate. ATP + Sulfate <=> Diphosphate + Adenylyl sulfate (R00529, EC 2.7.7.4). Catalysed by bifunctional enzyme CysN/CysC: cysN (JHW40_20785); sulfate adenylyltransferase subunit 2: cysD (JHW40_20780).
Step 2: Adenylyl sulfate <=> 3'-Phosphoadenylyl sulfate. ATP + Adenylyl sulfate <=> ADP + 3'-Phosphoadenylyl sulfate (R00509, EC 2.7.1.25). Catalysed by bifunctional enzyme CysN/CysC: cysN.
Step 3: 3'-Phosphoadenylyl sulfate <=> Sulfite. Thioredoxin + 3'-Phosphoadenylyl sulfate <=> Thioredoxin disulfide + Sulfite + Adenosine 3',5'-bisphosphate (R02021, EC 1.8.4.8). Catalysed by phosphoadenosine phosphosulfate reductase: JHW40_17010.
Step 4: Sulfite <=> Hydrogen sulfide. Hydrogen sulfide + 3 NADP+ + 3 H2O <=> Sulfite + 3 NADPH + 3 H+ (R00858, EC 1.8.1.2). Catalysed by sulfite reductase (NADPH) hemoprotein beta-component: JHW40_17005.

Reaction sequence 18 (genes listed for only part of it)
Step 1: D-Galacturonate <=> D-Tagaturonate (R01983, EC 5.3.1.12). Catalysed by glucuronate isomerase: uxaC (JHW40_18185).
Step 2: D-Tagaturonate <=> D-Altronate. D-Altronate + NAD+ <=> D-Tagaturonate + NADH + H+ (R02555, EC 1.1.1.58). Catalysed by tagaturonate reductase: JHW40_09415.
Step 3: D-Altronate <=> 2-Dehydro-3-deoxy-D-gluconate. Reaction R01540. No gene is listed for this step.
Step 4: 2-Dehydro-3-deoxy-D-gluconate <=> 2-Dehydro-3-deoxy-6-phospho-D-gluconate. ATP + 2-Dehydro-3-deoxy-D-gluconate <=> ADP + 2-Dehydro-3-deoxy-6-phospho-D-gluconate (R01541, EC 2.7.1.45). Catalysed by 2-dehydro-3-deoxygluconokinase: JHW40_21415.
Step 5: 2-Dehydro-3-deoxy-6-phospho-D-gluconate <=> Pyruvate + D-Glyceraldehyde 3-phosphate. Reaction R05605 (eda), as in step 4 of reaction sequence 5.

Reaction sequence 19 (genes listed for only part of it)
Step 1: Nitrate <=> Nitrite. Reaction R00798 (JHW40_19765, narH, narI), as in step 1 of reaction sequence 8.
Step 2: Nitrite <=> Nitric oxide. Reaction R00783 or R00785. No gene is listed for this step.
Step 3: Nitric oxide <=> Nitrous oxide. 2 Nitric oxide + 2 Ferrocytochrome c + 2 H+ <=> Nitrous oxide + 2 Ferricytochrome c + H2O (R00294, EC 1.7.2.5). Catalysed by nitric oxide reductase subunit B: JHW40_20220.
Step 4: Nitrous oxide <=> Nitrogen. Nitrogen + 2 Ferricytochrome c + H2O <=> Nitrous oxide + 2 Ferrocytochrome c + 2 H+ (R02804, EC 1.7.2.4). Catalysed by nitrous-oxide reductase: nosZ (JHW40_01085).

Reaction sequence 20 (genes listed for only part of it)
Step 1: S,S-Dimethyl-beta-propiothetin <=> 3-(Methylthio)propanoate. Reaction R10333. No gene is listed for this step.
Step 2: 3-(Methylthio)propanoate <=> 3-(Methylthio)propanoyl-CoA. ATP + 3-(Methylthio)propanoate + CoA <=> AMP + Diphosphate + 3-(Methylthio)propanoyl-CoA (R10820, EC 6.2.1.44). Catalysed by 3-(methylthio)propionyl---CoA ligase: JHW40_21575.
Step 3: 3-(Methylthio)propanoyl-CoA <=> 3-(Methylthio)acryloyl-CoA. 3-(Methylthio)propanoyl-CoA + Acceptor <=> 3-(Methylthio)acryloyl-CoA + Reduced acceptor (R11130, EC 1.3.99.41). Catalysed by 3-(methylsulfanyl)propanoyl-CoA dehydrogenase: JHW40_05990, JHW40_11185.
Step 4: 3-(Methylthio)acryloyl-CoA <=> Methanethiol + Acetaldehyde. Reaction R10936. No gene is listed for this step.

Further reactions
Crotonoyl-CoA <=> (S)-3-Hydroxybutanoyl-CoA. (S)-3-Hydroxybutanoyl-CoA <=> Crotonoyl-CoA + H2O (R03026, EC 4.2.1.17). Catalysed by 3-hydroxyacyl-CoA dehydrogenase / enoyl-CoA hydratase / 3-hydroxybutyryl-CoA epimerase: JHW40_11165, JHW40_22835.
(S)-3-Hydroxybutanoyl-CoA <=> Acetoacetyl-CoA. (S)-3-Hydroxybutanoyl-CoA + NAD+ <=> Acetoacetyl-CoA + NADH + H+ (R01975, EC 1.1.1.35). Catalysed by 3-hydroxyacyl-CoA dehydrogenase / enoyl-CoA hydratase / 3-hydroxybutyryl-CoA epimerase: JHW40_11165, JHW40_22835.
Catechol <=> 2-Hydroxymuconate semialdehyde. Catechol + Oxygen <=> 2-Hydroxymuconate semialdehyde (R00816, EC 1.13.11.2). Catalysed by catechol 2,3-dioxygenase: JHW40_04875.
4-Methylcatechol <=> 2-Hydroxy-5-methyl-cis,cis-muconic semialdehyde. 4-Methylcatechol + Oxygen <=> 2-Hydroxy-5-methyl-cis,cis-muconic semialdehyde (R05295, EC 1.13.11.2). Catalysed by catechol 2,3-dioxygenase: JHW40_04875.
5-Oxopentanoate <=> Glutarate. 5-Oxopentanoate + NAD+ + H2O <=> Glutarate + NADH + H+ (R02401, EC 1.2.1.20). Catalysed by succinate-semialdehyde dehydrogenase / glutarate-semialdehyde dehydrogenase: JHW40_00155, JHW40_08690, JHW40_18470.
Glutaryl-CoA <=> Crotonoyl-CoA. Glutaryl-CoA + Electron-transferring flavoprotein <=> Crotonoyl-CoA + Reduced electron-transferring flavoprotein + CO2 (R02488, EC 1.3.8.6). Catalysed by glutaryl-CoA dehydrogenase: JHW40_21790.
Delta1-Piperideine-2-carboxylate <=> L-Pipecolate. L-Pipecolate + NADP+ <=> Delta1-Piperideine-2-carboxylate + NADPH + H+ (R02203, EC 1.5.1.21). Catalysed by delta1-piperideine-2-carboxylate reductase: JHW40_21815.
trans-Cinnamate <=> cis-3-(3-Carboxyethenyl)-3,5-cyclohexadiene-1,2-diol. trans-Cinnamate + Oxygen + NADH + H+ <=> cis-3-(3-Carboxyethenyl)-3,5-cyclohexadiene-1,2-diol + NAD+ (R06783, EC 1.14.12.19). Catalysed by 3-phenylpropionate/trans-cinnamate dioxygenase ferredoxin reductase component: JHW40_20000, JHW40_23615.
2-(1,2-Epoxy-1,2-dihydrophenyl)acetyl-CoA <=> 2-Oxepin-2(3H)-ylideneacetyl-CoA (R09837, EC 5.3.3.18). Catalysed by 2-(1,2-epoxy-1,2-dihydrophenyl)acetyl-CoA isomerase: JHW40_13185.
3-Oxo-5,6-dehydrosuberyl-CoA <=> 5-Carboxy-2-pentenoyl-CoA. 3-Oxo-5,6-dehydrosuberyl-CoA + CoA <=> 5-Carboxy-2-pentenoyl-CoA + Acetyl-CoA (R09839, EC 2.3.1.223). Catalysed by 2-(1,2-epoxy-1,2-dihydrophenyl)acetyl-CoA isomerase: JHW40_13185.
5-Carboxy-2-pentenoyl-CoA <=> (3S)-3-Hydroxyadipyl-CoA. 5-Carboxy-2-pentenoyl-CoA + H2O <=> (3S)-3-Hydroxyadipyl-CoA (R06942, EC 4.2.1.17). Catalysed by 3-hydroxyacyl-CoA dehydrogenase / enoyl-CoA hydratase / 3-hydroxybutyryl-CoA epimerase: JHW40_11165, JHW40_22835.
(3S)-3-Hydroxyadipyl-CoA <=> 3-Oxoadipyl-CoA. (3S)-3-Hydroxyadipyl-CoA + NAD+ <=> 3-Oxoadipyl-CoA + NADH + H+ (R06941, EC 1.1.1.157, 1.1.1.35). Catalysed by 3-hydroxybutyryl-CoA dehydrogenase: JHW40_16340; 3-hydroxyacyl-CoA dehydrogenase / enoyl-CoA hydratase / 3-hydroxybutyryl-CoA epimerase: JHW40_11165, JHW40_22835.
3-Oxoadipyl-CoA <=> Succinyl-CoA. Succinyl-CoA + Acetyl-CoA <=> CoA + 3-Oxoadipyl-CoA (R00829, EC 2.3.1.174). Catalysed by 3-oxoadipyl-CoA thiolase: pcaF (JHW40_03705).
Acetate <=> Acetyl-CoA. ATP + Acetate + CoA <=> AMP + Diphosphate + Acetyl-CoA (R00235, EC 6.2.1.1). Catalysed by acetyl-CoA synthetase: acs (JHW40_02005), acs (JHW40_07050), acs (JHW40_20520).
Formate + Tetrahydrofolate <=> 10-Formyltetrahydrofolate. Tetrahydrofolate + Formate + ATP <=> ADP + Orthophosphate + 10-Formyltetrahydrofolate (R00943, EC 6.3.4.3). Catalysed by formate--tetrahydrofolate ligase: JHW40_16470.
10-Formyltetrahydrofolate <=> 5,10-Methenyltetrahydrofolate. 5,10-Methenyltetrahydrofolate + H2O <=> 10-Formyltetrahydrofolate + H+ (R01655, EC 3.5.4.9). Catalysed by methylenetetrahydrofolate dehydrogenase (NADP+) / methenyltetrahydrofolate cyclohydrolase: folD (JHW40_18700).
5,10-Methenyltetrahydrofolate <=> 5,10-Methylenetetrahydrofolate. 5,10-Methylenetetrahydrofolate + NADP+ <=> 5,10-Methenyltetrahydrofolate + NADPH (R01220, EC 1.5.1.5). Catalysed by methylenetetrahydrofolate dehydrogenase (NADP+) / methenyltetrahydrofolate cyclohydrolase: folD.
5,10-Methylenetetrahydrofolate <=> 5-Methyltetrahydrofolate. 5-Methyltetrahydrofolate + NAD+ <=> 5,10-Methylenetetrahydrofolate + NADH + H+ (R07168, EC 1.5.1.54). Catalysed by methylenetetrahydrofolate reductase (NADH): metF (JHW40_18055).
(2R)-3-Sulfolactate <=> 3-Sulfopyruvate. (2R)-3-Sulfolactate + NAD+ <=> 3-Sulfopyruvate + NADH + H+ (R07136, EC 1.1.1.37). Catalysed by malate dehydrogenase: mdh.
3-Oxopropanoate <=> Acetyl-CoA. 3-Oxopropanoate + CoA + NAD+ <=> Acetyl-CoA + CO2 + NADH + H+ (R00705, EC 1.2.1.18, 1.2.1.27). Catalysed by malonate-semialdehyde dehydrogenase (acetylating) / methylmalonate-semialdehyde dehydrogenase: JHW40_07365.
3-Oxopropanoate <=> Acetyl-CoA. 3-Oxopropanoate + CoA + NADP+ <=> Acetyl-CoA + CO2 + NADPH + H+ (R00706, EC 1.2.1.18). Catalysed by malonate-semialdehyde dehydrogenase (acetylating) / methylmalonate-semialdehyde dehydrogenase: JHW40_07365.
D-Fructose 6-phosphate <=> D-Fructose 1,6-bisphosphate. ATP + D-Fructose 6-phosphate <=> ADP + D-Fructose 1,6-bisphosphate (R00756, EC 2.7.1.11). Catalysed by 6-phosphofructokinase 2: JHW40_15255.
Oxaloacetate <=> Phosphoenolpyruvate. ATP + Oxaloacetate <=> ADP + Phosphoenolpyruvate + CO2 (R00341, EC 4.1.1.49). Catalysed by phosphoenolpyruvate carboxykinase (ATP): JHW40_16385.
Nitrate <=> Nitrite. Nitrate + Hydroquinone <=> Nitrite + Quinone + H2O (R09497, EC 1.7.5.1). Catalysed by nitrate reductase / nitrite oxidoreductase, alpha subunit: JHW40_19765; nitrate reductase / nitrite oxidoreductase, beta subunit: narH; nitrate reductase gamma subunit: narI.
Methanol <=> Formaldehyde. Methanol + 2 Ferricytochrome cL <=> Formaldehyde + 2 Ferrocytochrome cL + 2 H+ (R01146, EC 1.1.2.10, 1.1.2.7). Catalysed by methanol dehydrogenase (cytochrome c) subunit 1: JHW40_10400; methanol dehydrogenase (cytochrome c) subunit 2: JHW40_10385; lanthanide-dependent methanol dehydrogenase: JHW40_18900.
Hydrogen sulfide <=> Sulfur. Hydrogen sulfide + 2 Ferricytochrome c <=> Sulfur + 2 Ferrocytochrome c + 2 H+ (R09499, EC 1.8.2.3). Catalysed by sulfide dehydrogenase [flavocytochrome c] flavoprotein chain: JHW40_20405.
(Z)-But-2-ene-1,2,3-tricarboxylate <=> (2S,3R)-3-Hydroxybutane-1,2,3-tricarboxylate. (2S,3R)-3-Hydroxybutane-1,2,3-tricarboxylate <=> (Z)-But-2-ene-1,2,3-tricarboxylate + H2O (R04425, EC 4.2.1.99). Catalysed by aconitate hydratase A / 2-methylisocitrate dehydratase: acnA.
Acetaldehyde <=> Acetate. Acetaldehyde + NAD+ + H2O <=> Acetate + NADH + H+ (R00710, EC 1.2.1.3). Catalysed by aldehyde dehydrogenase (NAD+): JHW40_01850, JHW40_08000.
Acetaldehyde <=> Acetate. Acetaldehyde + NADP+ + H2O <=> Acetate + NADPH + H+ (R00711, EC 1.2.1.-). Catalysed by aldehyde dehydrogenase: JHW40_18250.
Glycolaldehyde <=> Glycolate. Glycolaldehyde + NAD+ + H2O <=> Glycolate + NADH + H+ (R01333, EC 1.2.1.21). Catalysed by lactaldehyde dehydrogenase / glycolaldehyde dehydrogenase: aldA (JHW40_18375).
Glycolate <=> Glyoxylate. Glycolate + NADP+ <=> Glyoxylate + NADPH + H+ (R00465, EC 1.1.1.79). Catalysed by glyoxylate/hydroxypyruvate reductase: JHW40_06685.
Glycolate <=> Glyoxylate. Glycolate + Oxygen <=> Glyoxylate + Hydrogen peroxide (R00475, EC 1.1.3.15). Catalysed by glycolate dehydrogenase FAD-linked subunit: JHW40_20475; glycolate dehydrogenase FAD-binding subunit: glcE (JHW40_20470); glycolate dehydrogenase iron-sulfur subunit: glcF (JHW40_20465).
Glycolate <=> Glyoxylate. Glycolate + Acceptor <=> Glyoxylate + Reduced acceptor (R00476, EC 1.1.99.14). Catalysed by glycolate dehydrogenase FAD-linked subunit: JHW40_20475; glycolate dehydrogenase FAD-binding subunit: glcE; glycolate dehydrogenase iron-sulfur subunit: glcF.
Glycolate <=> Glyoxylate. Glycolate + NAD+ <=> Glyoxylate + NADH + H+ (R00717, EC 1.1.1.26). Catalysed by glyoxylate reductase: JHW40_09675.
(S)-Malate <=> Glyoxylate. (S)-Malate + CoA <=> Acetyl-CoA + H2O + Glyoxylate (R00472, EC 2.3.3.9). Catalysed by malate synthase: JHW40_20490, aceB (JHW40_21995).
Pyruvate <=> Phosphoenolpyruvate. ATP + Pyruvate <=> ADP + Phosphoenolpyruvate (R00200, EC 2.7.1.40). Catalysed by pyruvate kinase: pyk (JHW40_15135).
Phosphoenolpyruvate <=> Enolpyruvoyl-2-diphospho-5'-guanosine. Phosphoenolpyruvate + GTP <=> Enolpyruvoyl-2-diphospho-5'-guanosine + Diphosphate (R12646, EC 2.7.7.105). Catalysed by 2-phospho-L-lactate/phosphoenolpyruvate guanylyltransferase: cofC.
Enolpyruvoyl-2-diphospho-5'-guanosine + 7,8-Didemethyl-8-hydroxy-5-deazariboflavin <=> Dehydro coenzyme F420-0. Enolpyruvoyl-2-diphospho-5'-guanosine + 7,8-Didemethyl-8-hydroxy-5-deazariboflavin <=> GMP + Dehydro coenzyme F420-0 (R12648, EC 2.7.8.28). Catalysed by LPPG:FO 2-phospho-L-lactate transferase: JHW40_21085.
Pyruvate <=> Acetyl-CoA. Pyruvate + CoA + NAD+ <=> Acetyl-CoA + CO2 + NADH + H+ (R00209, EC 1.2.1.104). Catalysed by pyruvate dehydrogenase E1 component subunit alpha: pdhA (JHW40_17910); pyruvate dehydrogenase E1 component subunit beta: JHW40_17915; pyruvate dehydrogenase E1 component: aceE (JHW40_04100); dihydrolipoyl dehydrogenase: lpdA (JHW40_01815), lpdA (JHW40_04090), lpdA (JHW40_06805); pyruvate dehydrogenase E2 component (dihydrolipoyllysine-residue acetyltransferase): JHW40_04095, JHW40_17920.
Pyruvate + Succinate semialdehyde <=> 2,4-Dihydroxyhept-2-enedioate. Succinate semialdehyde + Pyruvate <=> 2,4-Dihydroxyhept-2-enedioate (R01647, EC 4.1.2.52). Catalysed by 4-hydroxy-2-oxoheptanedioate aldolase: JHW40_04660, JHW40_18475.
Succinate semialdehyde <=> Succinate. Succinate semialdehyde + NAD+ + H2O <=> Succinate + NADH + H+ (R00713, EC 1.2.1.16). Catalysed by succinate-semialdehyde dehydrogenase / glutarate-semialdehyde dehydrogenase: JHW40_00155, JHW40_08690, JHW40_18470.
Succinate semialdehyde <=> Succinate. Succinate semialdehyde + NADP+ + H2O <=> Succinate + NADPH + H+ (R00714, EC 1.2.1.16, 1.2.1.79). Catalysed by succinate-semialdehyde dehydrogenase / glutarate-semialdehyde dehydrogenase: JHW40_00155, JHW40_08690, JHW40_18470.
(S)-3-Hydroxybutanoyl-CoA <=> Acetoacetyl-CoA. (S)-3-Hydroxybutanoyl-CoA + NADP+ <=> Acetoacetyl-CoA + NADPH + H+ (R01976, EC 1.1.1.157). Catalysed by 3-hydroxybutyryl-CoA dehydrogenase: JHW40_16340.
4-Methylcatechol <=> 3-Methyl-cis,cis-hexadienedioate. 4-Methylcatechol + Oxygen <=> 3-Methyl-cis,cis-hexadienedioate (R05299, EC 1.13.11.1). Catalysed by catechol 1,2-dioxygenase: catA.
3-Methyl-cis,cis-hexadienedioate <=> 3-Methylmuconolactone (R09229, EC 5.5.1.1). Catalysed by muconate cycloisomerase: JHW40_08070.
Oxaloacetate + Glycine <=> Glyoxylate + L-Aspartate. Glycine + Oxaloacetate <=> Glyoxylate + L-Aspartate (R00373, EC 2.6.1.35). Catalysed by glycine---oxaloacetate transaminase: JHW40_15345.
L-Glutamate <=> L-Glutamine. 2 L-Glutamate + NADP+ <=> L-Glutamine + 2-Oxoglutarate + NADPH + H+ (R00114, EC 1.4.1.13). Catalysed by glutamate synthase (NADPH) large chain: gltB; glutamate synthase (NADPH) small chain: JHW40_05010.
L-Glutamate <=> 2-Oxoglutarate. L-Glutamate + NAD+ + H2O <=> 2-Oxoglutarate + Ammonia + NADH + H+ (R00243, EC 1.4.1.3). Catalysed by glutamate dehydrogenase (NAD(P)+): JHW40_15850.
2-Oxoglutarate <=> Succinyl-CoA. 2-Oxoglutarate + CoA + NAD+ <=> Succinyl-CoA + CO2 + NADH + H+ (R08549, EC 1.2.1.105). Catalysed by 2-oxoglutarate dehydrogenase E1 component: JHW40_01795; dihydrolipoyl dehydrogenase: lpdA; 2-oxoglutarate dehydrogenase E2 component (dihydrolipoamide succinyltransferase): odhB (JHW40_01800).
4-Aminobutanoate <=> Succinate semialdehyde. 4-Aminobutanoate + 2-Oxoglutarate <=> Succinate semialdehyde + L-Glutamate (R01648, EC 2.6.1.19). Catalysed by 4-aminobutyrate aminotransferase: JHW40_05490.
L-Glutamate <=> L-Glutamyl-tRNA(Glu). tRNA(Glu) + L-Glutamate + ATP <=> L-Glutamyl-tRNA(Glu) + Diphosphate + AMP (R05578, EC 6.1.1.17). Catalysed by glutamyl-tRNA synthetase: JHW40_15265, JHW40_17540.
5-Aminolevulinate <=> Porphobilinogen. 2 5-Aminolevulinate <=> Porphobilinogen + 2 H2O (R00036, EC 4.2.1.24). Catalysed by porphobilinogen synthase: hemB (JHW40_06855).
Porphobilinogen <=> Hydroxymethylbilane. 4 Porphobilinogen + H2O <=> Hydroxymethylbilane + 4 Ammonia (R00084, EC 2.5.1.61). Catalysed by hydroxymethylbilane synthase: hemC (JHW40_15580).
Hydroxymethylbilane <=> Uroporphyrinogen III. Hydroxymethylbilane <=> Uroporphyrinogen III + H2O (R03165, EC 4.2.1.75). Catalysed by uroporphyrinogen-III synthase: JHW40_00390.
Uroporphyrinogen III <=> Precorrin 2. 2 S-Adenosyl-L-methionine + Uroporphyrinogen III <=> 2 S-Adenosyl-L-homocysteine + Precorrin 2 (R03194, EC 2.1.1.107). Catalysed by uroporphyrin-III C-methyltransferase: cobA (JHW40_04960).
Isocitrate <=> Glyoxylate. Isocitrate <=> Succinate + Glyoxylate (R00479, EC 4.1.3.1). Catalysed by isocitrate/methylisocitrate lyase: JHW40_21990.
3-Phospho-D-glycerate <=> 3-Phosphonooxypyruvate. 3-Phospho-D-glycerate + NAD+ <=> 3-Phosphonooxypyruvate + NADH + H+ (R01513, EC 1.1.1.95). Catalysed by D-3-phosphoglycerate dehydrogenase / 2-oxoglutarate reductase: JHW40_03865, JHW40_18480.
D-Ribose 5-phosphate <=> 5-Phospho-alpha-D-ribose 1-diphosphate. ATP + D-Ribose 5-phosphate <=> AMP + 5-Phospho-alpha-D-ribose 1-diphosphate (R01049, EC 2.7.6.1). Catalysed by ribose-phosphate pyrophosphokinase: JHW40_17400.
D-Lysine <=> 6-Amino-2-oxohexanoate. D-Lysine + 2-Oxo acid <=> 6-Amino-2-oxohexanoate + D-Amino acid (R02851, EC 2.6.1.21). Catalysed by D-alanine transaminase: JHW40_15145.
L-Serine <=> O-Acetyl-L-serine. L-Serine + Acetyl-CoA <=> O-Acetyl-L-serine + CoA (R00586, EC 2.3.1.30). Catalysed by serine O-acetyltransferase: cysE (JHW40_16740), JHW40_22435.
Hydrogen sulfide + O-Acetyl-L-serine <=> Acetate + L-Cysteine. O-Acetyl-L-serine + Hydrogen sulfide <=> L-Cysteine + Acetate (R00897, EC 2.5.1.47). Catalysed by cysteine synthase: JHW40_12995.
L-Serine <=> 5,10-Methylenetetrahydromethanopterin. L-Serine + 5,6,7,8-Tetrahydromethanopterin <=> 5,10-Methylenetetrahydromethanopterin + Glycine + H2O (R09099, EC 2.1.2.1). Catalysed by glycine hydroxymethyltransferase: JHW40_00770, JHW40_16630.
2-Phospho-D-glycerate <=> 3-Phospho-D-glycerate (R01518, EC 5.4.2.12). Catalysed by 2,3-bisphosphoglycerate-independent phosphoglycerate mutase: JHW40_07860.
alpha-D-Glucose 6-phosphate <=> beta-D-Fructose 6-phosphate (R02740, EC 5.3.1.9). Catalysed by glucose-6-phosphate isomerase: pgi.
Toluate <=> cis-1,2-Dihydroxy-4-methylcyclohexa-3,5-diene-1-carboxylate. Toluate + Oxygen + NADPH + H+ <=> cis-1,2-Dihydroxy-4-methylcyclohexa-3,5-diene-1-carboxylate + NADP+ (R05291, EC 1.14.12.-). Catalysed by benzoate/toluate 1,2-dioxygenase subunit alpha: JHW40_08085; benzoate/toluate 1,2-dioxygenase subunit beta: benB.
cis-1,2-Dihydroxy-4-methylcyclohexa-3,5-diene-1-carboxylate <=> 4-Methylcatechol. cis-1,2-Dihydroxy-4-methylcyclohexa-3,5-diene-1-carboxylate + NADP+ <=> 4-Methylcatechol + CO2 + NADPH + H+ (R05293, EC 1.3.1.67). Catalysed by dihydroxycyclohexadiene carboxylate dehydrogenase: JHW40_08100.
3-Fumarylpyruvate <=> Fumarate + Pyruvate. 3-Fumarylpyruvate + H2O <=> Fumarate + Pyruvate (R01085, EC 3.7.1.20). Catalysed by fumarylpyruvate hydrolase: JHW40_05360.
3,4-Dihydroxybenzoate <=> 3-Carboxy-cis,cis-muconate. 3,4-Dihydroxybenzoate + Oxygen <=> 3-Carboxy-cis,cis-muconate (R01631, EC 1.13.11.3). Catalysed by protocatechuate 3,4-dioxygenase, alpha subunit: pcaG (JHW40_19385); protocatechuate 3,4-dioxygenase, beta subunit: pcaH (JHW40_19390).
Formate <=> CO2. Formate + NAD+ <=> H+ + CO2 + NADH (R00519, EC 1.17.1.9). Catalysed by formate dehydrogenase major subunit: fdhF (JHW40_10655), fdnG (JHW40_19230), fdnG (JHW40_21040); formate dehydrogenase iron-sulfur subunit: JHW40_10650; formate dehydrogenase subunit delta: JHW40_10665; formate dehydrogenase subunit gamma: JHW40_21030.
Benzoate <=> (1R,6S)-1,6-Dihydroxycyclohexa-2,4-diene-1-carboxylate. Benzoate + NADPH + H+ + Oxygen <=> (1R,6S)-1,6-Dihydroxycyclohexa-2,4-diene-1-carboxylate + NADP+ (R05622, EC 1.14.12.10). Catalysed by benzoate/toluate 1,2-dioxygenase subunit alpha: JHW40_08085; benzoate/toluate 1,2-dioxygenase subunit beta: benB.
2,3-Dihydroxytoluene <=> 2-Hydroxy-6-keto-2,4-heptadienoate. 2,3-Dihydroxytoluene + Oxygen <=> 2-Hydroxy-6-keto-2,4-heptadienoate (R04089, EC 1.13.11.2). Catalysed by catechol 2,3-dioxygenase: JHW40_04875.
Methylamine <=> Formaldehyde. Methylamine + H2O + 2 Amicyanin <=> Formaldehyde + Ammonia + 2 Reduced amicyanin + 2 H+ (R00606, EC 1.4.9.1). Catalysed by methylamine dehydrogenase light chain: mauA (JHW40_00720); methylamine dehydrogenase heavy chain: mauB (JHW40_00705).
Formaldehyde <=> S-(Hydroxymethyl)glutathione. Glutathione + Formaldehyde <=> S-(Hydroxymethyl)glutathione (R06982, EC 4.4.1.22). Catalysed by S-(hydroxymethyl)glutathione synthase: gfa (JHW40_03550), gfa (JHW40_22225).
S-(Hydroxymethyl)glutathione <=> S-Formylglutathione. S-(Hydroxymethyl)glutathione + NAD+ <=> S-Formylglutathione + NADH + H+ (R06983, EC 1.1.1.284). Catalysed by S-(hydroxymethyl)glutathione dehydrogenase / alcohol dehydrogenase: JHW40_03545.
S-Formylglutathione <=> Formate. S-Formylglutathione + H2O <=> Formate + Glutathione (R00527, EC 3.1.2.12). Catalysed by S-formylglutathione hydrolase: fghA (JHW40_03535).
Methylamine <=> N-Methyl-L-glutamate. Methylamine + L-Glutamate <=> Ammonia + N-Methyl-L-glutamate (R01586, EC 2.1.1.21). Catalysed by methylamine---glutamate N-methyltransferase subunit A: JHW40_18655; methylamine---glutamate N-methyltransferase subunit B: JHW40_18660; methylamine---glutamate N-methyltransferase subunit C: JHW40_18665.
N-Methyl-L-glutamate <=> Formaldehyde. N-Methyl-L-glutamate + Acceptor + H2O <=> L-Glutamate + Formaldehyde + Reduced acceptor (R00609, EC 1.5.99.5). Catalysed by methylglutamate dehydrogenase subunit A: JHW40_18680; methylglutamate dehydrogenase subunit B: JHW40_18685; methylglutamate dehydrogenase subunit C: JHW40_18690; methylglutamate dehydrogenase subunit D: JHW40_18695.
D-Gluconic acid <=> 6-Phospho-D-gluconate. ATP + D-Gluconic acid <=> ADP + 6-Phospho-D-gluconate (R01737, EC 2.7.1.12). Catalysed by gluconokinase: JHW40_21820.
2-Dehydro-3-deoxy-D-gluconate <=> (4S)-4,6-Dihydroxy-2,5-dioxohexanoate. 2-Dehydro-3-deoxy-D-gluconate + NAD+ <=> (4S)-4,6-Dihydroxy-2,5-dioxohexanoate + NADH + H+ (R01542, EC 1.1.1.127). Catalysed by 2-dehydro-3-deoxy-D-gluconate 5-dehydrogenase: kduD (JHW40_22510).
L-Aspartate 4-semialdehyde <=> (2S,4S)-4-Hydroxy-2,3,4,5-tetrahydrodipicolinate. L-Aspartate 4-semialdehyde + Pyruvate <=> (2S,4S)-4-Hydroxy-2,3,4,5-tetrahydrodipicolinate + H2O (R10147, EC 4.3.3.7). Catalysed by 4-hydroxy-tetrahydrodipicolinate synthase: JHW40_08050, JHW40_18030, JHW40_18735, JHW40_19725, JHW40_20735.
Ectoine <=> 5-Hydroxyectoine. Ectoine + 2-Oxoglutarate + Oxygen <=> 5-Hydroxyectoine + Succinate + CO2 (R08050, EC 1.14.11.55). Catalysed by ectoine hydroxylase: thpD (JHW40_19610).
5-Hydroxyectoine <=> (2S,3S)-2-Acetamido-3-hydroxy-4-aminobutyrate. 5-Hydroxyectoine + H2O <=> (2S,3S)-2-Acetamido-3-hydroxy-4-aminobutyrate (R13638, EC 3.5.4.44). Catalysed by ectoine hydrolase: doeA.
(2S,3S)-2-Acetamido-3-hydroxy-4-aminobutyrate <=> 4-Amino-L-allothreonine. (2S,3S)-2-Acetamido-3-hydroxy-4-aminobutyrate + H2O <=> 4-Amino-L-allothreonine + Acetate (R13639, EC 3.5.1.125). Catalysed by N2-acetyl-L-2,4-diaminobutanoate deacetylase: doeB.

This pathway is Microbial metabolism in diverse environments - Paracoccus alcaliphilus.
KEGG pathway palp01120
